A KEGG organism pathway
Organism: Actinomyces sp. zg-332 (Prokaryotes > Bacteria > Actinomycetota > Actinomyces)
Genes are placed on KEGG's reference pathway by orthology. The organism may not use every step.

## Reactions
  Ammonia => L-Glutamine. ATP + L-Glutamate + Ammonia <=> ADP + Orthophosphate + L-Glutamine (R00253, EC 6.3.1.2). Catalysed by glutamine synthetase: HCQ94_02500, glnA (HCQ94_04130).
  Carbamoyl phosphate => L-Citrulline. Carbamoyl phosphate + L-Ornithine <=> Orthophosphate + L-Citrulline (R01398, EC 2.1.3.3). Catalysed by ornithine carbamoyltransferase: argF (HCQ94_05565).
  Ammonia <=> Carbamoyl phosphate. ATP + Ammonia + HCO3- <=> ADP + Carbamoyl phosphate + H2O (R00150, EC 2.7.2.2). Catalysed by carbamate kinase: arcC (HCQ94_05560).
  L-Glutamate <=> Ammonia. L-Glutamate + NADP+ + H2O <=> 2-Oxoglutarate + Ammonia + NADPH + H+ (R00248, EC 1.4.1.4). Catalysed by glutamate dehydrogenase (NADP+): gdhA (HCQ94_00245).
  L-Arginine <=> L-Citrulline. L-Arginine + H2O <=> L-Citrulline + Ammonia (R00552, EC 3.5.3.6). Catalysed by arginine deiminase: HCQ94_05570.
  2-Oxoglutarate => L-Glutamate. L-Aspartate + 2-Oxoglutarate <=> Oxaloacetate + L-Glutamate (R00355, EC 2.6.1.1). Catalysed by aspartate aminotransferase: HCQ94_05380.

The pathway described above: Arginine biosynthesis - Actinomyces sp. zg-332
KEGG pathway actm00220
Class: Metabolism > Amino acid metabolism
